KBase model GCF_000092105.1: Nitrogen metabolism
Organism: Planctopirus limnophila DSM 3776
5 reactions and 6 genes.
The model file names no subsystems; reactions are grouped by the subsystem or pathway that their identifiers have in BiGG, VMH, KEGG or MetaCyc, so a group may be only a fragment of its pathway.

- H+ + H2CO3 <-> H2O + CO2 in the cytosol. carbonate hydro-lyase (carbon-dioxide-forming) (EC 4.2.1.1), encoded by PLIM_RS13230 and PLIM_RS22985 and PLIM_RS19005.
- 2 H2O + NH3 + 6 Oxidizedferredoxin <-> 8 H+ + Nitrite + 6 Reducedferredoxin in the cytosol. Ammonia:ferredoxin oxidoreductase (EC 1.7.7.1), encoded by PLIM_RS15680.
- 3 NADH + 5 H+ + Nitrite -> 2 H2O + 3 NAD + NH3 in the cytosol. ammonium-hydroxide:NADP+ oxidoreductase (EC 1.6.6.-, 1.7.1.15, 1.7.1.4), encoded by PLIM_RS15675.
- NADH + 2 O2 + 2 NO <-> NAD + H+ + 2 Nitrate in the cytosol. nitric oxide, NAD(P)H2:oxygen oxidoreductase (EC 1.14.12.17), encoded by PLIM_RS19615.
- NADPH + 2 O2 + 2 NO <-> NADP + H+ + 2 Nitrate in the cytosol. nitric oxide, NADPH2:oxygen oxidoreductase (EC 1.14.12.17), encoded by PLIM_RS19615.

Genes: PLIM_RS15675, PLIM_RS13230, PLIM_RS22985, PLIM_RS19005, PLIM_RS15680, PLIM_RS19615